D-Glutamine and D-glutamate metabolism in Gardnerella vaginalis
Subsystem of 2702.335 (emmamglass/bacterialvaginosis_interactions), a genome-scale metabolic model of Gardnerella vaginalis. It holds 3 reactions and 3 genes.
The model file names no subsystems; reactions are grouped by the subsystem or pathway that their identifiers have in BiGG, VMH, KEGG or MetaCyc, so a group may be only a fragment of its pathway.
Identifiers like gva:HMPREF0424_0440 are KEGG genes, often of other species, which seem to stand in for this genome's matching genes.

- L-Glutamate ⇌ D-Glutamate in the cytosol. Glutamate Racemase (EC 5.1.1.3), encoded by gva:HMPREF0424_0440.
- UDP-N-acetylmuramoyl-L-alanine + D-Glutamate + ATP → UDP-N-acetylmuramoyl-L-alanyl-D-glutamate + ADP + Phosphate + H+ in the cytosol. UDP-N-acetylmuramoyl-L-alanine:D-glutamate ligase(ADP-forming) (EC 6.3.2.9), encoded by gva:HMPREF0424_1103.
- UDP-MurNAc + ATP + L-Alanine → ADP + Phosphate + H+ + UDP-N-acetylmuramoyl-L-alanine in the cytosol. UDP-N-acetylmuramate:L-alanine ligase (ADP-forming) (EC 6.3.2.8), encoded by gva:HMPREF0424_1100.

Genes: gva:HMPREF0424_1103, gva:HMPREF0424_0440, gva:HMPREF0424_1100